NAD metabolism in Bifidobacterium breve DPC 6330
Subsystem of AGORA2 Bifidobacterium breve DPC 6330, a genome-scale metabolic model of Bifidobacterium breve DPC 6330, version 2.01. It holds 18 reactions and 22 genes.

- L-aspartate + Water + O2 -> Hydrogen peroxide + Ammonium + Oxaloacetate in the cytosol. L-aspartate oxidase (EC 1.4.3.16), encoded by ISE_RS0102260 or WP_019727471.1.
- L-aspartate + Fumarate -> proton + Iminoaspartate + Succinate in the cytosol. L-aspartate oxidase (EC 1.4.3.16), no gene assigned.
- Dihydroxyacetone phosphate + Iminoaspartate -> 2 Water + hydrogenphosphate + quinolinate(2-) in the cytosol. quinolinate synthase (EC 4.1.99.-), encoded by 1074482.3.439.peg.
- 2 proton + 5-Phospho-alpha-D-ribose 1-diphosphate + quinolinate(2-) -> Carbon dioxide + Nicotinate D-ribonucleotide + Diphosphate in the cytosol. Nicotinate-Nucleotide Diphosphorylase (Carboxylating) (EC 2.4.2.19), encoded by 1074482.3.441.peg.
- ATP + proton + Nicotinate D-ribonucleotide -> Deamino-NAD+ + Diphosphate in the cytosol. Nicotinate-Nucleotide Adenylyltransferase (EC 2.7.7.1, 2.7.7.18), encoded by 1074482.3.1467_4.peg.
- ATP + Deamino-NAD+ + Ammonium -> AMP + proton + Nicotinamide adenine dinucleotide + Diphosphate in the cytosol. NAD synthase (nh3) (EC 6.3.1.5, 6.3.5.1), encoded by 1074482.3.1573.peg.
- ATP + Deamino-NAD+ + L-glutamine + Water -> AMP + L-glutamate + proton + Nicotinamide adenine dinucleotide + Diphosphate in the cytosol. NAD Synthase (Glutamine-Hydrolysing) (EC 6.3.5.1), encoded by ISE_RS0108065 or WP_019727915.1.
- 5,6-Dimethylbenzimidazole + Nicotinate D-ribonucleotide -> N1-(5-Phospho-alpha-D-ribosyl)-5,6-dimethylbenzimidazole + proton + Nicotinate in the cytosol. Nicotinate-nucleotide dimethylbenzimidazole phosphoribosyltransferase (EC 2.4.2.21), no gene assigned.
- proton + Nicotinate + 5-Phospho-alpha-D-ribose 1-diphosphate -> Nicotinate D-ribonucleotide + Diphosphate in the cytosol. NAPRTase (EC 2.4.2.11), encoded by WP_019727822.1 or ISE_RS0105820.
- Water + Nicotinate D-ribonucleotide -> Nicotinate D-ribonucleoside + hydrogenphosphate in the cytosol. Nicotinate D-Ribonucleotide Phosphohydrolase (EC 3.1.3.-, 3.1.3.5), encoded by ISE_RS0109695.
- L-aspartate + O2 -> Hydrogen peroxide + proton + Iminoaspartate in the cytosol. L-aspartate oxidase (EC 1.4.3.16), encoded by 1074482.3.440.peg.
- ATP + Nicotinamide adenine dinucleotide -> ADP + proton + Nicotinamide adenine dinucleotide phosphate in the cytosol. NAD Kinase (EC 2.7.1.23), encoded by WP_003831237.1 or ISE_RS0107440.
- dTTP + Nicotinamide adenine dinucleotide -> dTDP + proton + Nicotinamide adenine dinucleotide phosphate in the cytosol. NAD kinase (dTTP) (EC 2.7.1.23), encoded by ISE_RS0107440 or WP_003831237.1.
- ATP + proton + NMN -> Nicotinamide adenine dinucleotide + Diphosphate in the cytosol. nicotinamide-nucleotide adenylyltransferase (EC 2.7.7.1, 2.7.7.18), encoded by ISE_RS0107500.
- ADP + proton + NMN -> ATP + N-Ribosylnicotinamide in the cytosol. NMN phosphatase (EC 3.1.3.2), encoded by ISE_RS0100365.
- Water + Nicotinamide -> Nicotinate + Ammonium in the cytosol. nicotinamidase (EC 3.5.1.19), encoded by WP_019728063.1 or ISE_RS0108460.
- Nicotinamide adenine dinucleotide + Nicotinamide adenine dinucleotide phosphate - reduced <-> Nicotinamide adenine dinucleotide - reduced + Nicotinamide adenine dinucleotide phosphate in the cytosol. NAD(P) transhydrogenase (B-specific) (EC 1.6.1.1), encoded by (ISE_RS0108695 or ISE_RS0108700) or (WP_003829268.1 or ISE_RS0108705).
- 2 proton [extracellular space] + Nicotinamide adenine dinucleotide - reduced [cytosol] + Nicotinamide adenine dinucleotide phosphate [cytosol] -> 2 proton [cytosol] + Nicotinamide adenine dinucleotide [cytosol] + Nicotinamide adenine dinucleotide phosphate - reduced [cytosol]. NAD(P) transhydrogenase (EC 1.6.1.1), encoded by (ISE_RS0108695 or ISE_RS0108700) and (WP_003829268.1 or ISE_RS0108705).

Genes: ISE_RS0102260, WP_019727471.1, 1074482.3.440.peg, WP_003831237.1, ISE_RS0107440, 1074482.3.1573.peg, ISE_RS0108065, WP_019727915.1, WP_019727822.1, ISE_RS0105820, ISE_RS0107500, ISE_RS0100365, WP_019728063.1, ISE_RS0108460, 1074482.3.1467_4.peg, 1074482.3.441.peg, ISE_RS0109695, 1074482.3.439.peg, ISE_RS0108695, ISE_RS0108700, WP_003829268.1, ISE_RS0108705